Pyrimidine metabolism - Helicobacter pylori Shi470
KEGG pathway hps00240
Organism: Helicobacter pylori Shi470 (Prokaryotes > Bacteria > Campylobacterota > Helicobacter)
Derived from the reference map by orthology, which does not show that the pathway is active here.
Class: Metabolism > Nucleotide metabolism

[Pyrimidine deoxyribonucleotide biosynthesis, UDP => dTTP (module M00938, complete in this genome)]
1) UDP => dUDP. dUDP + Thioredoxin disulfide + H2O <=> Thioredoxin + UDP (R02018, EC 1.17.4.1). Catalysed by ribonucleoside-diphosphate reductase alpha chain: HPSH_03465; ribonucleoside-diphosphate reductase beta chain: nrdF (HPSH_05595).
2) dUDP <=> dUTP. ATP + dUDP <=> ADP + dUTP (R02331, EC 2.7.4.6). Catalysed by nucleoside-diphosphate kinase: HPSH_01015.
3) dUTP => dUMP. dUTP + H2O <=> dUMP + Diphosphate (R02100, EC 3.6.1.23). Catalysed by dUTP diphosphatase: dut (HPSH_02485).
4) dUMP => dTMP. 5,10-Methylenetetrahydrofolate + dUMP + NADPH + H+ <=> Tetrahydrofolate + dTMP + NADP+ (R06613, EC 2.1.1.148). Catalysed by thymidylate synthase (FAD): thyX (HPSH_07875).
5) dTMP => dTDP. ATP + dTMP <=> ADP + dTDP (R02094, EC 2.7.4.9). Catalysed by dTMP kinase: tdk (HPSH_07550).
6) dTDP <=> dTTP. ATP + dTDP <=> ADP + dTTP (R02093, EC 2.7.4.6). Catalysed by nucleoside-diphosphate kinase: HPSH_01015.

[Pyrimidine ribonucleotide biosynthesis, UMP => UDP/UTP,CDP/CTP (module M00052, complete in this genome)]
1) UMP <=> UDP. ATP + UMP <=> ADP + UDP (R00158, EC 2.7.4.22). Catalysed by uridylate kinase: pyrH (HPSH_02925).
2) UDP <=> UTP. ATP + UDP <=> ADP + UTP (R00156, EC 2.7.4.6). Catalysed by nucleoside-diphosphate kinase: HPSH_01015.
3) UTP => CTP. ATP + UTP + Ammonia <=> ADP + Orthophosphate + CTP (R00571, EC 6.3.4.2). Catalysed by CTP synthase: HPSH_01805. Alternatively: ATP + UTP + L-Glutamine + H2O <=> ADP + Orthophosphate + CTP + L-Glutamate (R00573, EC 6.3.4.2). Catalysed by CTP synthase: HPSH_01805.
4) CTP <=> CDP. ATP + CDP <=> ADP + CTP (R00570, EC 2.7.4.6). Catalysed by nucleoside-diphosphate kinase: HPSH_01015.

[Deoxyribonucleotide biosynthesis, ADP/GDP/CDP/UDP => dATP/dGTP/dCTP/dUTP (module M00053, complete in this genome)]
1) ADP => dADP. dADP + Thioredoxin disulfide + H2O <=> Thioredoxin + ADP (R02017, EC 1.17.4.1). Catalysed by ribonucleoside-diphosphate reductase alpha chain: HPSH_03465; ribonucleoside-diphosphate reductase beta chain: nrdF.
2) dADP => dATP. ATP + dADP <=> ADP + dATP (R01137, EC 2.7.4.6). Catalysed by nucleoside-diphosphate kinase: HPSH_01015.
3) New starting compound: GDP => dGDP. dGDP + Thioredoxin disulfide + H2O <=> GDP + Thioredoxin (R02019, EC 1.17.4.1). Catalysed by ribonucleoside-diphosphate reductase alpha chain: HPSH_03465; ribonucleoside-diphosphate reductase beta chain: nrdF.
4) dGDP => dGTP. ATP + dGDP <=> ADP + dGTP (R01857, EC 2.7.4.6). Catalysed by nucleoside-diphosphate kinase: HPSH_01015.
5) New starting compound: CDP => dCDP. dCDP + Thioredoxin disulfide + H2O <=> Thioredoxin + CDP (R02024, EC 1.17.4.1). Catalysed by ribonucleoside-diphosphate reductase alpha chain: HPSH_03465; ribonucleoside-diphosphate reductase beta chain: nrdF.
6) dCDP <=> dCTP. ATP + dCDP <=> ADP + dCTP (R02326, EC 2.7.4.6). Catalysed by nucleoside-diphosphate kinase: HPSH_01015.
7) New starting compound: UDP => dUDP. Reaction R02018 (HPSH_03465, nrdF), as in step 1 of module M00938.
8) dUDP <=> dUTP. Reaction R02331 (HPSH_01015), as in step 2 of module M00938.

[De novo pyrimidine biosynthesis, glutamine (+ PRPP) => UMP (module M00051, partly present)]
1) L-Glutamine => Carbamoyl phosphate. 2 ATP + L-Glutamine + HCO3- + H2O <=> 2 ADP + Orthophosphate + L-Glutamate + Carbamoyl phosphate (R00575, EC 6.3.5.5). Catalysed by carbamoyl-phosphate synthase large subunit: carB (HPSH_04840); carbamoyl-phosphate synthase small subunit: HPSH_06400.
2) Carbamoyl phosphate => N-Carbamoyl-L-aspartate. Carbamoyl phosphate + L-Aspartate <=> Orthophosphate + N-Carbamoyl-L-aspartate (R01397, EC 2.1.3.2). Catalysed by aspartate carbamoyltransferase catalytic subunit: pyrB (HPSH_01890).
3) N-Carbamoyl-L-aspartate <=> (S)-Dihydroorotate. (S)-Dihydroorotate + H2O <=> N-Carbamoyl-L-aspartate (R01993, EC 3.5.2.3). Catalysed by dihydroorotase: HPSH_03970, HPSH_01385.
4) (S)-Dihydroorotate <=> Orotate. (S)-Dihydroorotate + Quinone <=> Orotate + Hydroquinone (R01868, EC 1.3.5.2). Catalysed by dihydroorotate dehydrogenase: HPSH_02255.
5) Orotate + 5-Phospho-alpha-D-ribose 1-diphosphate <=> Orotidine 5'-phosphate. Orotidine 5'-phosphate + Diphosphate <=> Orotate + 5-Phospho-alpha-D-ribose 1-diphosphate (R01870, EC 2.4.2.10). Catalysed by orotate phosphoribosyltransferase: pyrE (HPSH_06515).
6) Orotidine 5'-phosphate => UMP. Orotidine 5'-phosphate <=> UMP + CO2 (R00965, EC 4.1.1.23). Catalysed by orotidine-5'-phosphate decarboxylase: HPSH_00025.

[Further reactions]
  3-Oxopropanoate => 3-Hydroxypropanoate. 3-Hydroxypropanoate + NADP+ <=> 3-Oxopropanoate + NADPH + H+ (R09289, EC 1.1.1.-). Catalysed by 3-hydroxy acid dehydrogenase / malonic semialdehyde reductase: HPSH_05635.
  UMP => Uridine. UMP + H2O <=> Uridine + Orthophosphate (R00963, EC 3.1.3.5). Catalysed by 5'/3'-nucleotidase: surE (HPSH_04900).
  dUMP => dUDP. ATP + dUMP <=> ADP + dUDP (R02098, EC 2.7.4.9). Catalysed by dTMP kinase: tdk.
  dUMP => Deoxyuridine. dUMP + H2O <=> Deoxyuridine + Orthophosphate (R02102, EC 3.1.3.5). Catalysed by 5'/3'-nucleotidase: surE.
  dTMP => Thymidine. dTMP + H2O <=> Thymidine + Orthophosphate (R01569, EC 3.1.3.5). Catalysed by 5'/3'-nucleotidase: surE.
  dTTP => dTMP. dTTP + H2O <=> dTMP + Diphosphate (R11323, EC 3.6.1.-). Catalysed by nucleoside triphosphate pyrophosphatase: HPSH_06415.
  UTP => UMP. UTP + H2O <=> UMP + Diphosphate (R00662, EC 3.6.1.-). Catalysed by nucleoside triphosphate pyrophosphatase: HPSH_06415.
  CTP => CMP. CTP + H2O <=> CMP + Diphosphate (R00515, EC 3.6.1.-). Catalysed by nucleoside triphosphate pyrophosphatase: HPSH_06415.
  CMP => Cytidine. CMP + H2O <=> Cytidine + Orthophosphate (R00511, EC 3.1.3.5). Catalysed by 5'/3'-nucleotidase: surE.
  dCMP => Deoxycytidine. dCMP + H2O <=> Deoxycytidine + Orthophosphate (R01664, EC 3.1.3.5). Catalysed by 5'/3'-nucleotidase: surE.
  2'-Deoxy-5-hydroxymethylcytidine-5'-diphosphate => 2'-Deoxy-5-hydroxymethylcytidine-5'-triphosphate. 2'-Deoxy-5-hydroxymethylcytidine-5'-diphosphate + ATP <=> 2'-Deoxy-5-hydroxymethylcytidine-5'-triphosphate + ADP (R00139, EC 2.7.4.6). Catalysed by nucleoside-diphosphate kinase: HPSH_01015.
  dCTP => dUTP. dCTP + H2O <=> dUTP + Ammonia (R02325, EC 3.5.4.13). Catalysed by dCTP deaminase: dcd (HPSH_05555).
  2',3'-Cyclic UMP => 3'-UMP. 2',3'-Cyclic UMP + H2O <=> 3'-UMP (R03538, EC 3.1.4.16). Catalysed by 2',3'-cyclic-nucleotide 2'-phosphodiesterase / 3'-nucleotidase: HPSH_00520.
  3'-UMP => Uridine. 3'-UMP + H2O <=> Uridine + Orthophosphate (R01877, EC 3.1.3.6). Catalysed by 2',3'-cyclic-nucleotide 2'-phosphodiesterase / 3'-nucleotidase: HPSH_00520; 5'/3'-nucleotidase: surE.
  2',3'-Cyclic CMP => 3'-CMP. 2',3'-Cyclic CMP + H2O <=> 3'-CMP (R03929, EC 3.1.4.16). Catalysed by 2',3'-cyclic-nucleotide 2'-phosphodiesterase / 3'-nucleotidase: HPSH_00520.
  3'-CMP => Cytidine. 3'-CMP + H2O <=> Cytidine + Orthophosphate (R02370, EC 3.1.3.6). Catalysed by 2',3'-cyclic-nucleotide 2'-phosphodiesterase / 3'-nucleotidase: HPSH_00520; 5'/3'-nucleotidase: surE.

[Modules complete in this genome]
  Pyrimidine ribonucleotide biosynthesis, UMP => UDP/UTP,CDP/CTP (M00052)
  Deoxyribonucleotide biosynthesis, ADP/GDP/CDP/UDP => dATP/dGTP/dCTP/dUTP (M00053)
  Pyrimidine deoxyribonucleotide biosynthesis, UDP => dTTP (M00938)
